Cardiolipin Biosynthesis CL(13:0/16:0/i-16:0/i-21:0) (SMP0195154)

Organism: Homo sapiens
Category: Metabolite Pathway / Metabolic

Description:
Cardiolipin (CL) is an important component of the inner mitochondrial membrane where it constitutes about 20% of the total lipid composition. It is essential for the optimal function of numerous enzymes that are involved in mitochondrial energy metabolism (Wikipedia). Cardiolipin biosynthesis occurs mainly in the mitochondria, but there also exists an alternative synthesis route for CDP-diacylglycerol that takes place in the endoplasmic reticulum. This second route may supplement this pathway. All membrane-localized enzymes are coloured dark green in the image. First, dihydroxyacetone phosphate (or glycerone phosphate) from glycolysis is used by the cytosolic enzyme glycerol-3-phosphate dehydrogenase [NAD(+)] to synthesize sn-glycerol 3-phosphate. Second, the mitochondrial outer membrane enzyme glycerol-3-phosphate acyltransferase esterifies an acyl-group to the sn-1 position of sn-glycerol 3-phosphate to form 1-acyl-sn-glycerol 3-phosphate (lysophosphatidic acid or LPA). Third, the enzyme 1-acyl-sn-glycerol-3-phosphate acyltransferase converts LPA into phosphatidic acid (PA or 1,2-diacyl-sn-glycerol 3-phosphate) by esterifying an acyl-group to the sn-2 position of the glycerol backbone. PA is then transferred to the inner mitochondrial membrane to continue cardiolipin synthesis. Fourth, magnesium-dependent phosphatidate cytidylyltransferase catalyzes the conversion of PA into CDP-diacylglycerol. Fifth, CDP-diacylglycerol--glycerol-3-phosphate 3-phosphatidyltransferase synthesizes phosphatidylglycerophosphate (PGP). Sixth, phosphatidylglycerophosphatase and protein-tyrosine phosphatase dephosphorylates PGP to form phosphatidylglycerol (PG). Last, cardiolipin synthase catalyzes the synthesis of cardiolipin by transferring a phosphatidyl group from a second CDP-diacylglycerol to PG. It requires a divalent metal cation cofactor.

Proteins:
Glycerol-3-phosphate dehydrogenase [NAD(+)], cytoplasmic (GPD1, P21695); 1-Acyl-sn-glycerol-3-phosphate acyltransferase epsilon (AGPAT5, Q9NUQ2); Phosphatidate cytidylyltransferase 2 (CDS2, O95674); CDP-diacylglycerol--glycerol-3-phosphate 3-phosphatidyltransferase, mitochondrial (PGS1, Q32NB8); Phosphatidylglycerophosphatase and protein-tyrosine phosphatase 1 (PTPMT1, Q8WUK0); Cardiolipin synthase (CRLS1, Q9UJA2); Glycerol-3-phosphate acyltransferase

Genes in the diagram:
GPAM

Metabolites:
CDP-DG(i-16:0/i-21:0); Coenzyme A; Cytidine monophosphate; Cytidine triphosphate; Dihydroxyacetone phosphate; Glycerol 3-phosphate; Hydrogen Ion; NAD; NADH; PG(16:0/16:0); Phosphate; Pyrophosphate; Tridecanoyl-CoA; Water

Reactions among these elements:
1. Dihydroxyacetone phosphate + NADH => Glycerol 3-phosphate + NAD; enzyme: Glycerol-3-phosphate dehydrogenase [NAD(+)], cytoplasmic (GPD1)

References:
PMID 16678169, PMID 21173190, PMID 22409430, PMID 18238778, PMID 16460752, PMID 24549054, PMID 7772607, PMID 14702039, PMID 17974005